A KEGG organism pathway
Organism: Thermus thermophilus HB8 (Prokaryotes > Bacteria > Deinococcota > Thermus) (part 6 of 7)
Genes are placed on KEGG's reference pathway by orthology. The organism may not use every step.

[Further reactions]
* Acetate <=> Acetyl adenylate. ATP + Acetate <=> Diphosphate + Acetyl adenylate (R00316, EC 6.2.1.1). Catalysed by acetyl-CoA synthetase: TTHA1248, TTHA1249, TTHA1250, TTHA1285.
* Acetyl adenylate <=> Acetyl-CoA. Acetyl adenylate + CoA <=> AMP + Acetyl-CoA (R00236, EC 6.2.1.1). Catalysed by acetyl-CoA synthetase: TTHA1248, TTHA1249, TTHA1250, TTHA1285.
* Pyruvate <=> (R)-Lactate. (R)-Lactate + 2 Ferricytochrome c <=> Pyruvate + 2 Ferrocytochrome c + 2 H+ (R00197, EC 1.1.2.4). Catalysed by D-lactate dehydrogenase (cytochrome): TTHA0040.
* Acetyl phosphate <=> Acetate. Acetyl phosphate + H2O <=> Acetate + Orthophosphate (R00317, EC 3.6.1.7). Catalysed by acylphosphatase: TTHA0567.
* Pyruvate <=> (S)-Lactate. (S)-Lactate + NAD+ <=> Pyruvate + NADH + H+ (R00703, EC 1.1.1.27). Catalysed by L-lactate dehydrogenase: TTHA1113.
* Pyruvate <=> L-Cysteine. L-Cysteine + H2O <=> Hydrogen sulfide + Pyruvate + Ammonia (R00782, EC 4.4.1.13). Catalysed by cysteine-S-conjugate beta-lyase: TTHA1620.
* L-Cystine <=> Thiocysteine. L-Cystine + H2O <=> Pyruvate + Ammonia + Thiocysteine (R02408, EC 4.4.1.13). Catalysed by cysteine-S-conjugate beta-lyase: TTHA1620.
* L-Cysteate <=> 3-Sulfopyruvate. L-Cysteate + 2-Oxoglutarate <=> 3-Sulfopyruvate + L-Glutamate (R02433, EC 2.6.1.1). Catalysed by aspartate aminotransferase: TTHA0046.
* D-Alanine <=> D-Alanyl-D-alanine. ATP + 2 D-Alanine <=> ADP + Orthophosphate + D-Alanyl-D-alanine (R01150, EC 6.3.2.4). Catalysed by D-alanine-D-alanine ligase: TTHA1587.
* Pyruvate <=> Mercaptopyruvate. Mercaptopyruvate + Thioredoxin <=> Hydrogen sulfide + Pyruvate + Thioredoxin disulfide (R03105, EC 2.8.1.2). Catalysed by thiosulfate/3-mercaptopyruvate sulfurtransferase: TTHA1028, TTHA1622.
* 3-Sulfinylpyruvate <=> 3-Sulfino-L-alanine. 3-Sulfino-L-alanine + 2-Oxoglutarate <=> 3-Sulfinylpyruvate + L-Glutamate (R02619, EC 2.6.1.1). Catalysed by aspartate aminotransferase: TTHA0046.
* L-Cysteine + [Enzyme]-cysteine <=> [Enzyme]-S-sulfanylcysteine. [Enzyme]-cysteine + L-Cysteine <=> [Enzyme]-S-sulfanylcysteine + L-Alanine (R07460, EC 2.8.1.7). Catalysed by cysteine desulfurase: TTHA0456.
* Mercaptopyruvate <=> L-Cysteine. L-Cysteine + 2-Oxoglutarate <=> Mercaptopyruvate + Glutamate (R00896, EC 2.6.1.1). Catalysed by aspartate aminotransferase: TTHA0046.
* Phosphoenolpyruvate <=> Pyruvate. Nucleoside triphosphate + Pyruvate <=> NDP + Phosphoenolpyruvate (R02320, EC 2.7.1.40). Catalysed by pyruvate kinase: TTHA0003.
* Oxaloacetate <=> L-Aspartate. L-Aspartate + H2O + Oxygen <=> Oxaloacetate + Ammonia + Hydrogen peroxide (R00357, EC 1.4.3.16). Catalysed by L-aspartate oxidase: TTHA0983.
* Glyoxylate <=> Glycolate. Glycolate + NAD+ <=> Glyoxylate + NADH + H+ (R00717, EC 1.1.1.26). Catalysed by glyoxylate reductase: TTHA0786.
* 2-Oxoglutarate <=> Succinyl-CoA. 2-Oxoglutarate + CoA + NAD+ <=> Succinyl-CoA + CO2 + NADH + H+ (R08549, EC 1.2.1.105). Catalysed by 2-oxoglutarate dehydrogenase E1 component: TTHA0289; dihydrolipoyl dehydrogenase: TTHA0233, TTHA0287; 2-oxoglutarate dehydrogenase E2 component (dihydrolipoamide succinyltransferase): TTHA0288.
* D-Glutamate <=> D-Glutamine. D-Glutamine + H2O <=> D-Glutamate + Ammonia (R01579, EC 3.5.1.2). Catalysed by phosphoribosylformylglycinamidine synthase subunit PurQ / glutaminase: TTHA1517.
* 4-Hydroxybutanoic acid <=> 4-Hydroxybutyryl-CoA. 4-Hydroxybutanoic acid + Acetyl-CoA <=> 4-Hydroxybutyryl-CoA + Acetate (R05336, EC 2.8.3.-). Catalysed by 4-hydroxybutyrate CoA-transferase: TTHA1448.
* 2-Hydroxy-2,4-pentadienoate <=> 2-Hydroxy-6-oxoocta-2,4,7-trienoate. 2-Hydroxy-6-oxoocta-2,4,7-trienoate + H2O <=> 2-Hydroxy-2,4-pentadienoate + Acrylic acid (R05362, EC 3.7.1.9). Catalysed by 2-hydroxymuconate-semialdehyde hydrolase: TTHB237.
* 2-Hydroxy-6-oxoocta-2,4,7-trienoate <=> 3-Vinylcatechol. 3-Vinylcatechol + Oxygen <=> 2-Hydroxy-6-oxoocta-2,4,7-trienoate (R05404, EC 1.13.11.2). Catalysed by catechol 2,3-dioxygenase: TTHA0801.
* 2-Methylpropanoyl-CoA <=> 2-Methylprop-2-enoyl-CoA. 2-Methylpropanoyl-CoA + Acceptor <=> 2-Methylprop-2-enoyl-CoA + Reduced acceptor (R02661, EC 1.3.8.1, 1.3.8.7). Catalysed by butyryl-CoA dehydrogenase: TTHB022; acyl-CoA dehydrogenase: TTHA1144, TTHB015.
* (S)-3-Hydroxyisobutyrate <=> (S)-Methylmalonate semialdehyde. (S)-3-Hydroxyisobutyrate + NAD+ <=> (S)-Methylmalonate semialdehyde + NADH + H+ (R05066, EC 1.1.1.31). Catalysed by 3-hydroxyisobutyrate dehydrogenase: TTHA0237.
* 2-Methylpropanoyl-CoA <=> [Dihydrolipoyllysine-residue (2-methylpropanoyl)transferase] S-(2-methylpropanoyl)dihydrolipoyllysine. 2-Methylpropanoyl-CoA + Enzyme N6-(dihydrolipoyl)lysine <=> CoA + [Dihydrolipoyllysine-residue (2-methylpropanoyl)transferase] S-(2-methylpropanoyl)dihydrolipoyllysine (R02662, EC 2.3.1.168). Catalysed by 2-oxoisovalerate dehydrogenase E2 component (dihydrolipoyl transacylase): TTHA0232.
* 4-Hydroxyphenylacetate <=> 3,4-Dihydroxyphenylacetate. 4-Hydroxyphenylacetate + Oxygen + NADH + H+ <=> 3,4-Dihydroxyphenylacetate + NAD+ + H2O (R02698, EC 1.14.14.9). Catalysed by 4-hydroxyphenylacetate 3-monooxygenase: TTHA0960, TTHB249; flavin reductase (NADH): TTHA0961.
* Mandelonitrile <=> Prunasin. Prunasin + H2O <=> Mandelonitrile + D-Glucose (R02558, EC 3.2.1.21). Catalysed by beta-glucosidase: TTHB087.
* Prunasin <=> Amygdalin. Prunasin + D-Glucose <=> Amygdalin + H2O (R02985, EC 3.2.1.21). Catalysed by beta-glucosidase: TTHB087.
* Quercetin <=> Isoquercitrin. Isoquercitrin + H2O <=> Quercetin + beta-D-Glucose (R13065, EC 3.2.1.21). Catalysed by beta-glucosidase: TTHB087.
* Itaconate <=> Itaconyl-CoA. ATP + Itaconate + CoA <=> ADP + Orthophosphate + Itaconyl-CoA (R02404, EC 6.2.1.5). Catalysed by succinyl-CoA synthetase alpha subunit: TTHA0537; succinyl-CoA synthetase beta subunit: TTHA0538.
* Glycerone phosphate <=> Methylglyoxal. Glycerone phosphate <=> Methylglyoxal + Orthophosphate (R01016, EC 4.2.3.3). Catalysed by methylglyoxal synthase: TTHA1794.
* GTP <=> Guanosine 3'-diphosphate 5'-triphosphate. ATP + GTP <=> AMP + Guanosine 3'-diphosphate 5'-triphosphate (R00429, EC 2.7.6.5). Catalysed by GTP diphosphokinase / guanosine-3',5'-bis(diphosphate) 3'-diphosphatase: TTHA1717.
* Guanosine 3',5'-bis(diphosphate) <=> GDP. Guanosine 3',5'-bis(diphosphate) + H2O <=> GDP + Diphosphate (R00336, EC 3.1.7.2). Catalysed by GTP diphosphokinase / guanosine-3',5'-bis(diphosphate) 3'-diphosphatase: TTHA1717.
* GDP <=> GTP. GTP + Pyruvate <=> GDP + Phosphoenolpyruvate (R00430, EC 2.7.1.40). Catalysed by pyruvate kinase: TTHA0003.
* Guanine <=> GMP. GMP + Diphosphate <=> Guanine + 5-Phospho-alpha-D-ribose 1-diphosphate (R01229, EC 2.4.2.8). Catalysed by hypoxanthine phosphoribosyltransferase: TTHA0220.
* Xanthine <=> Xanthosine 5'-phosphate. Xanthosine 5'-phosphate + Diphosphate <=> Xanthine + 5-Phospho-alpha-D-ribose 1-diphosphate (R02142, EC 2.4.2.8). Catalysed by hypoxanthine phosphoribosyltransferase: TTHA0220.
* Xanthosine 5'-phosphate <=> Xanthosine. Xanthosine 5'-phosphate + H2O <=> Xanthosine + Orthophosphate (R02719, EC 3.1.3.5). Catalysed by 5'/3'-nucleotidase: TTHB070; 5'-nucleotidase / UDP-sugar diphosphatase: TTHA1328.
* Xanthosine <=> Xanthine. Xanthosine + Orthophosphate <=> Xanthine + alpha-D-Ribose 1-phosphate (R02297, EC 2.4.2.1). Catalysed by purine-nucleoside phosphorylase: TTHA0562; purine-nucleoside phosphorylase: TTHA1435.
* dGTP <=> dGMP. dGTP + H2O <=> dGMP + Diphosphate (R01855, EC 3.6.1.-). Catalysed by XTP/dITP diphosphohydrolase: TTHA1654.
* dGTP <=> Deoxyguanosine. dGTP + H2O <=> Deoxyguanosine + Triphosphate (R01856, EC 3.1.5.1). Catalysed by dGTPase: TTHA0412.
* Deoxyguanosine <=> dGMP. dGMP + H2O <=> Deoxyguanosine + Orthophosphate (R01968, EC 3.1.3.5). Catalysed by 5'/3'-nucleotidase: TTHB070; 5'-nucleotidase / UDP-sugar diphosphatase: TTHA1328.
* Deoxyguanosine <=> Guanine. Deoxyguanosine + Orthophosphate <=> Guanine + 2-Deoxy-D-ribose 1-phosphate (R01969, EC 2.4.2.1). Catalysed by purine-nucleoside phosphorylase: TTHA0562; purine-nucleoside phosphorylase: TTHA1435.
* Tetrahydrofolate <=> 10-Formyltetrahydrofolate. 10-Formyltetrahydrofolate + H2O <=> Formate + Tetrahydrofolate (R00944, EC 3.5.1.10). Catalysed by formyltetrahydrofolate deformylase: TTHA1321.
* Folinic acid <=> 5,10-Methenyltetrahydrofolate. ATP + Folinic acid + H+ <=> ADP + Orthophosphate + 5,10-Methenyltetrahydrofolate (R02301, EC 6.3.3.2). Catalysed by 5-formyltetrahydrofolate cyclo-ligase: TTHA0183, TTHA1611.
* Tetrahydrofolate <=> 10-Formyltetrahydrofolate. L-Methionyl-tRNA + 10-Formyltetrahydrofolate <=> Tetrahydrofolate + N-Formylmethionyl-tRNA (R03940, EC 2.1.2.9). Catalysed by methionyl-tRNA formyltransferase: TTHA0320.
* Tetrahydrofolate <=> 5,10-Methenyltetrahydrofolate. 5'-Phosphoribosylglycinamide + 5,10-Methenyltetrahydrofolate + H2O <=> 5'-Phosphoribosyl-N-formylglycinamide + Tetrahydrofolate (R04326, EC 2.1.2.2). Catalysed by phosphoribosylglycinamide formyltransferase 1: TTHA0811.
* L-Methionine <=> Methanethiol. O-Acetyl-L-homoserine + Methanethiol <=> L-Methionine + Acetate (R00651, EC 2.5.1.49). Catalysed by O-acetylhomoserine (thiol)-lyase: TTHA0760, TTHA1156.
* Thiosulfate <=> Sulfite. Thiosulfate + Cyanide ion <=> Sulfite + Thiocyanate (R01931, EC 2.8.1.1). Catalysed by thiosulfate/3-mercaptopyruvate sulfurtransferase: TTHA1028, TTHA1622; thiosulfate sulfurtransferase: TTHA0839.
* Adenosine <=> Adenine. Adenosine + Orthophosphate <=> Adenine + alpha-D-Ribose 1-phosphate (R01561, EC 2.4.2.1). Catalysed by purine-nucleoside phosphorylase: TTHA0562; purine-nucleoside phosphorylase: TTHA1435; purine-nucleoside/S-methyl-5'-thioadenosine phosphorylase / adenosine deaminase: TTHA0362.
* AMP <=> Adenine. AMP + Diphosphate <=> Adenine + 5-Phospho-alpha-D-ribose 1-diphosphate (R00190, EC 2.4.2.7). Catalysed by adenine phosphoribosyltransferase: TTHA1613, TTHA1614.
* P1,P4-Bis(5'-adenosyl)tetraphosphate <=> ATP. P1,P4-Bis(5'-adenosyl)tetraphosphate + H2O <=> ATP + AMP (R00184, EC 3.6.1.61). Catalysed by diadenosine hexaphosphate hydrolase (ATP-forming): TTHA1880.
* dATP <=> dADP. dATP + Pyruvate <=> dADP + Phosphoenolpyruvate (R01138, EC 2.7.1.40). Catalysed by pyruvate kinase: TTHA0003.
* dADP <=> dAMP. ATP + dAMP <=> ADP + dADP (R01547, EC 2.7.4.3). Catalysed by adenylate kinase: TTHA1671.
* dAMP <=> Deoxyadenosine. dAMP + H2O <=> Deoxyadenosine + Orthophosphate (R02088, EC 3.1.3.5). Catalysed by 5'/3'-nucleotidase: TTHB070; 5'-nucleotidase / UDP-sugar diphosphatase: TTHA1328.
* Deoxyadenosine <=> Adenine. Deoxyadenosine + Orthophosphate <=> Adenine + 2-Deoxy-D-ribose 1-phosphate (R02557, EC 2.4.2.1). Catalysed by purine-nucleoside phosphorylase: TTHA0562; purine-nucleoside phosphorylase: TTHA1435.
* Sulfite <=> Sulfate. Sulfite + Oxygen + H2O <=> Sulfate + Hydrogen peroxide (R00533, EC 1.8.3.1). Catalysed by sulfite oxidase: TTHA1325.
* Hydrogen sulfide <=> Sulfur. Hydrogen sulfide + NAD+ <=> Sulfur + NADH + H+ (R10419, EC 1.8.1.18). Catalysed by CoA-dependent NAD(P)H sulfur oxidoreductase: TTHA1835.
* Hydrogen sulfide <=> Sulfur. Hydrogen sulfide + NADP+ <=> Sulfur + NADPH + H+ (R10438, EC 1.8.1.18). Catalysed by CoA-dependent NAD(P)H sulfur oxidoreductase: TTHA1835.
* Cob(I)yrinate a,c diamide <=> Adenosyl cobyrinate a,c diamide. Cob(I)yrinate a,c diamide + ATP <=> Adenosyl cobyrinate a,c diamide + Triphosphate (R05220, EC 2.5.1.17). Catalysed by cob(I)alamin adenosyltransferase: TTHA1926; cob(I)alamin adenosyltransferase: TTHB044.
* 1-(5'-Phosphoribosyl)-5-amino-4-imidazolecarboxamide <=> 5-Amino-4-imidazolecarboxyamide. 1-(5'-Phosphoribosyl)-5-amino-4-imidazolecarboxamide + Diphosphate <=> 5-Amino-4-imidazolecarboxyamide + 5-Phospho-alpha-D-ribose 1-diphosphate (R04378, EC 2.4.2.7). Catalysed by adenine phosphoribosyltransferase: TTHA1613, TTHA1614.
* Hypoxanthine <=> Deoxyinosine. Deoxyinosine + Orthophosphate <=> Hypoxanthine + 2-Deoxy-D-ribose 1-phosphate (R02748, EC 2.4.2.1). Catalysed by purine-nucleoside phosphorylase: TTHA0562; purine-nucleoside phosphorylase: TTHA1435.
* IMP <=> Hypoxanthine. IMP + Diphosphate <=> Hypoxanthine + 5-Phospho-alpha-D-ribose 1-diphosphate (R01132, EC 2.4.2.8). Catalysed by hypoxanthine phosphoribosyltransferase: TTHA0220.
* Dimethylallyl diphosphate <=> tRNA containing 6-isopentenyladenosine. Dimethylallyl diphosphate + tRNA adenine <=> Diphosphate + tRNA containing 6-isopentenyladenosine (R01122, EC 2.5.1.75). Catalysed by tRNA dimethylallyltransferase: TTHA0572.
* 3-Methyl-2-oxobutanoic acid <=> [Dihydrolipoyllysine-residue (2-methylpropanoyl)transferase] S-(2-methylpropanoyl)dihydrolipoyllysine. 3-Methyl-2-oxobutanoic acid + Enzyme N6-(lipoyl)lysine <=> [Dihydrolipoyllysine-residue (2-methylpropanoyl)transferase] S-(2-methylpropanoyl)dihydrolipoyllysine + CO2 (R01701, EC 1.2.4.4). Catalysed by 2-oxoisovalerate dehydrogenase E1 component subunit alpha: TTHA0229; 2-oxoisovalerate dehydrogenase E1 component subunit beta: TTHA0230.
* 2-Oxobutanoate <=> 2-(alpha-Hydroxypropyl)thiamine diphosphate. 2-Oxobutanoate + Thiamin diphosphate <=> 2-(alpha-Hydroxypropyl)thiamine diphosphate + CO2 (R10996, EC 1.2.4.4). Catalysed by 2-oxoisovalerate dehydrogenase E1 component subunit alpha: TTHA0229; 2-oxoisovalerate dehydrogenase E1 component subunit beta: TTHA0230.
* 2-(alpha-Hydroxypropyl)thiamine diphosphate <=> Enzyme N6-(S-propyldihydrolipoyl)lysine. 2-(alpha-Hydroxypropyl)thiamine diphosphate + Enzyme N6-(lipoyl)lysine <=> Enzyme N6-(S-propyldihydrolipoyl)lysine + Thiamin diphosphate (R10997, EC 1.2.4.4). Catalysed by 2-oxoisovalerate dehydrogenase E1 component subunit alpha: TTHA0229; 2-oxoisovalerate dehydrogenase E1 component subunit beta: TTHA0230.
* (S)-3-Methyl-2-oxopentanoic acid <=> [Dihydrolipoyllysine-residue (2-methylpropanoyl)transferase] S-(2-methylbutanoyl)dihydrolipoyllysine. (S)-3-Methyl-2-oxopentanoic acid + Enzyme N6-(lipoyl)lysine <=> [Dihydrolipoyllysine-residue (2-methylpropanoyl)transferase] S-(2-methylbutanoyl)dihydrolipoyllysine + CO2 (R04225, EC 1.2.4.4). Catalysed by 2-oxoisovalerate dehydrogenase E1 component subunit alpha: TTHA0229; 2-oxoisovalerate dehydrogenase E1 component subunit beta: TTHA0230.
* (S)-2-Methylbutanoyl-CoA <=> [Dihydrolipoyllysine-residue (2-methylpropanoyl)transferase] S-(2-methylbutanoyl)dihydrolipoyllysine. (S)-2-Methylbutanoyl-CoA + Enzyme N6-(dihydrolipoyl)lysine <=> CoA + [Dihydrolipoyllysine-residue (2-methylpropanoyl)transferase] S-(2-methylbutanoyl)dihydrolipoyllysine (R03174, EC 2.3.1.168). Catalysed by 2-oxoisovalerate dehydrogenase E2 component (dihydrolipoyl transacylase): TTHA0232.
* D-Fructose <=> D-Fructose 6-phosphate. ATP + D-Fructose <=> ADP + D-Fructose 6-phosphate (R00760, EC 2.7.1.4). Catalysed by fructokinase: TTHA0992.
* D-Fructose 1-phosphate <=> Glycerone phosphate. D-Fructose 1-phosphate <=> Glycerone phosphate + D-Glyceraldehyde (R02568, EC 4.1.2.13). Catalysed by fructose 1,6-bisphosphate aldolase/phosphatase: TTHA0980; fructose-bisphosphate aldolase, class II: TTHA1773.
* beta-D-Glucose <=> beta-D-Glucose 6-phosphate. ATP + beta-D-Glucose <=> ADP + beta-D-Glucose 6-phosphate (R01600, EC 2.7.1.2). Catalysed by glucokinase: TTHA0299.
* CTP <=> CMP. CTP + H2O <=> CMP + Diphosphate (R00515, EC 3.6.1.-). Catalysed by nucleoside triphosphate pyrophosphatase: TTHA1188.
* CMP <=> Cytidine. CMP + H2O <=> Cytidine + Orthophosphate (R00511, EC 3.1.3.5). Catalysed by 5'/3'-nucleotidase: TTHB070; 5'-nucleotidase / UDP-sugar diphosphatase: TTHA1328.
* Cytidine <=> Uridine. Cytidine + H2O <=> Uridine + Ammonia (R01878, EC 3.5.4.5). Catalysed by cytidine deaminase: TTHA0735.
* Uracil <=> Pseudouridine 5'-phosphate. Uracil + D-Ribose 5-phosphate <=> Pseudouridine 5'-phosphate + H2O (R01055, EC 4.2.1.70). Catalysed by pseudouridylate synthase: TTHA1177.
* CMP <=> Cytidine. ATP + Cytidine <=> ADP + CMP (R00513, EC 2.7.1.48). Catalysed by uridine kinase: TTHA0578.
* CMP <=> Cytidine. UTP + Cytidine <=> UDP + CMP (R00516). Catalysed by uridine kinase: TTHA0578.
* CMP <=> Cytidine. GTP + Cytidine <=> GDP + CMP (R00517, EC 2.7.1.48). Catalysed by uridine kinase: TTHA0578.
* CMP <=> Cytidine. dATP + Cytidine <=> dADP + CMP (R01548). Catalysed by uridine kinase: TTHA0578.
* CMP <=> Cytidine. dGTP + Cytidine <=> dGDP + CMP (R02091). Catalysed by uridine kinase: TTHA0578.
* CMP <=> Cytidine. dCTP + Cytidine <=> dCDP + CMP (R02371). Catalysed by uridine kinase: TTHA0578.
* CMP <=> Cytidine. dUTP + Cytidine <=> dUDP + CMP (R02372). Catalysed by uridine kinase: TTHA0578.
* CDP <=> CMP. ATP + CMP <=> ADP + CDP (R00512, EC 2.7.4.25). Catalysed by CMP/dCMP kinase: TTHA0458.
* dCTP <=> dUTP. dCTP + H2O <=> dUTP + Ammonia (R02325, EC 3.5.4.13). Catalysed by dCTP deaminase: TTHA0130.
* dUDP <=> dUMP. ATP + dUMP <=> ADP + dUDP (R02098, EC 2.7.4.9). Catalysed by dTMP kinase: TTHA1607.
* L-Serine <=> Dehydroalanine. L-Serine <=> Dehydroalanine + H2O (R00590, EC 4.3.1.17). Catalysed by L-serine dehydratase: TTHA0739, TTHA1029.
* L-Serine <=> 5,10-Methylenetetrahydromethanopterin. L-Serine + 5,6,7,8-Tetrahydromethanopterin <=> 5,10-Methylenetetrahydromethanopterin + Glycine + H2O (R09099, EC 2.1.2.1). Catalysed by glycine hydroxymethyltransferase: TTHA1524.
* Uroporphyrinogen I <=> Coproporphyrinogen I. Uroporphyrinogen I <=> Coproporphyrinogen I + 4 CO2 (R04972, EC 4.1.1.37). Catalysed by uroporphyrinogen decarboxylase: TTHA0601.
* Protoporphyrin <=> Magnesium protoporphyrin. ATP + Protoporphyrin + Magnesium cation + H2O <=> ADP + Orthophosphate + Magnesium protoporphyrin + 2 H+ (R03877, EC 6.6.1.1). Catalysed by magnesium chelatase subunit I: TTHA0634.
* Heme <=> Heme O. Heme + H2O + trans,trans-Farnesyl diphosphate <=> Heme O + Diphosphate (R07411, EC 2.5.1.141). Catalysed by heme o synthase: TTHA0310.
* Hydroxyproline <=> L-1-Pyrroline-3-hydroxy-5-carboxylate. Hydroxyproline + NAD+ <=> L-1-Pyrroline-3-hydroxy-5-carboxylate + NADH + H+ (R03291, EC 1.5.1.2). Catalysed by pyrroline-5-carboxylate reductase: TTHA0852.
* Hydroxyproline <=> L-1-Pyrroline-3-hydroxy-5-carboxylate. Hydroxyproline + NADP+ <=> L-1-Pyrroline-3-hydroxy-5-carboxylate + NADPH + H+ (R03293, EC 1.5.1.2). Catalysed by pyrroline-5-carboxylate reductase: TTHA0852.
* alpha-D-Ribose 1-phosphate <=> D-Ribose 5-phosphate (R01057, EC 5.4.2.2, 5.4.2.7). Catalysed by phosphoglucomutase: TTHA0353; phosphopentomutase: TTHA0324.
* UMP <=> UTP. UTP + H2O <=> UMP + Diphosphate (R00662, EC 3.6.1.-). Catalysed by nucleoside triphosphate pyrophosphatase: TTHA1188.
* UMP <=> Uridine. UMP + H2O <=> Uridine + Orthophosphate (R00963, EC 3.1.3.5). Catalysed by 5'/3'-nucleotidase: TTHB070; 5'-nucleotidase / UDP-sugar diphosphatase: TTHA1328.
* UMP <=> Uracil. UMP + Diphosphate <=> Uracil + 5-Phospho-alpha-D-ribose 1-diphosphate (R00966, EC 2.4.2.9). Catalysed by uracil phosphoribosyltransferase: TTHA1312; pyrimidine operon attenuation protein / uracil phosphoribosyltransferase: TTHA0783.
* UMP <=> Uridine. UTP + Uridine <=> UDP + UMP (R00967). Catalysed by uridine kinase: TTHA0578.
* UMP <=> Uridine. GTP + Uridine <=> GDP + UMP (R00968, EC 2.7.1.48). Catalysed by uridine kinase: TTHA0578.
* UMP <=> Uridine. ITP + Uridine <=> IDP + UMP (R00970). Catalysed by uridine kinase: TTHA0578.
* UMP <=> Uridine. dGTP + Uridine <=> dGDP + UMP (R01880). Catalysed by uridine kinase: TTHA0578.
* UMP <=> Uridine. dTTP + Uridine <=> dTDP + UMP (R02097). Catalysed by uridine kinase: TTHA0578.
* UMP <=> Uridine. dCTP + Uridine <=> dCDP + UMP (R02327). Catalysed by uridine kinase: TTHA0578.
* UMP <=> Uridine. dUTP + Uridine <=> dUDP + UMP (R02332). Catalysed by uridine kinase: TTHA0578.
* Thiamin diphosphate <=> Thiamin triphosphate. Thiamin diphosphate + ADP <=> Thiamin triphosphate + AMP (R11319, EC 2.7.4.3). Catalysed by adenylate kinase: TTHA1671.
* Inositol 1-phosphate <=> myo-Inositol. Inositol 1-phosphate + H2O <=> myo-Inositol + Orthophosphate (R01185, EC 3.1.3.25). Catalysed by myo-inositol-1(or 4)-monophosphatase: TTHA0077.
* 2-Polyprenyl-6-methoxy-1,4-benzoquinone <=> 2-Polyprenyl-3-methyl-6-methoxy-1,4-benzoquinone. 2-Polyprenyl-6-methoxy-1,4-benzoquinone + S-Adenosyl-L-methionine <=> 2-Polyprenyl-3-methyl-6-methoxy-1,4-benzoquinone + S-Adenosyl-L-homocysteine (R08774). Catalysed by demethylmenaquinone methyltransferase / 2-methoxy-6-polyprenyl-1,4-benzoquinol methylase: TTHA1854.
* meso-2,6-Diaminoheptanedioate <=> UDP-N-acetylmuramoyl-L-alanyl-gamma-D-glutamyl-meso-2,6-diaminopimelate. ATP + UDP-N-acetylmuramoyl-L-alanyl-D-glutamate + meso-2,6-Diaminoheptanedioate <=> ADP + Orthophosphate + UDP-N-acetylmuramoyl-L-alanyl-gamma-D-glutamyl-meso-2,6-diaminopimelate (R02788, EC 6.3.2.13). Catalysed by UDP-N-acetylmuramoyl-L-alanyl-D-glutamate--2,6-diaminopimelate ligase: TTHA0100.
* UDP-N-acetylmuramoyl-L-alanyl-gamma-D-glutamyl-meso-2,6-diaminopimelate <=> UDP-N-acetylmuramoyl-L-alanyl-D-glutamyl-6-carboxy-L-lysyl-D-alanyl-D-alanine. ATP + UDP-N-acetylmuramoyl-L-alanyl-gamma-D-glutamyl-meso-2,6-diaminopimelate + D-Alanyl-D-alanine <=> ADP + Orthophosphate + UDP-N-acetylmuramoyl-L-alanyl-D-glutamyl-6-carboxy-L-lysyl-D-alanyl-D-alanine (R04617, EC 6.3.2.10). Catalysed by UDP-N-acetylmuramoyl-tripeptide--D-alanyl-D-alanine ligase: TTHA1079.
* UDP-N-acetylmuramoyl-L-alanyl-D-glutamyl-6-carboxy-L-lysyl-D-alanyl-D-alanine <=> Undecaprenyl-diphospho-N-acetylmuramoyl-L-alanyl-D-glutamyl-meso-2,6-diaminopimeloyl-D-alanyl-D-alanine. UDP-N-acetylmuramoyl-L-alanyl-D-glutamyl-6-carboxy-L-lysyl-D-alanyl-D-alanine + di-trans,poly-cis-Undecaprenyl phosphate <=> UMP + Undecaprenyl-diphospho-N-acetylmuramoyl-L-alanyl-D-glutamyl-meso-2,6-diaminopimeloyl-D-alanyl-D-alanine (R05630, EC 2.7.8.13). Catalysed by phospho-N-acetylmuramoyl-pentapeptide-transferase: TTHA1081.
* Sucrose <=> D-Glucose + D-Fructose. Sucrose + H2O <=> D-Fructose + D-Glucose (R00801, EC 3.2.1.20). Catalysed by alpha-glucosidase: TTHA0481, TTHA1647, TTHB033.
* alpha,alpha'-Trehalose 6-phosphate <=> alpha,alpha-Trehalose. alpha,alpha'-Trehalose 6-phosphate + H2O <=> alpha,alpha-Trehalose + Orthophosphate (R02778, EC 3.1.3.12). Catalysed by trehalose 6-phosphate phosphatase: TTHA0479.
* Cellobiose <=> D-Glucose. Cellobiose + H2O <=> 2 D-Glucose (R00306, EC 3.2.1.21). Catalysed by beta-glucosidase: TTHB087.
* Cellodextrin <=> Cellobiose. Cellodextrin + (n-2) H2O <=> (n-2) D-Glucose + Cellobiose (R02887, EC 3.2.1.21). Catalysed by beta-glucosidase: TTHB087.
* beta-D-Glucoside <=> D-Glucose. beta-D-Glucoside + H2O <=> D-Glucose + ROH (R03527, EC 3.2.1.21). Catalysed by beta-glucosidase: TTHB087.
* 2,5-Dioxopentanoate <=> 2-Oxoglutarate. 2,5-Dioxopentanoate + NAD+ + H2O <=> 2-Oxoglutarate + NADH + H+ (R11768, EC 1.2.1.-). Catalysed by alpha-ketoglutaric semialdehyde dehydrogenase: TTHA0865.
* Phenylacetyl-CoA <=> Phenylacetic acid. Phenylacetyl-CoA + H2O <=> Phenylacetic acid + CoA (R09840, EC 3.1.2.-). Catalysed by acyl-CoA thioesterase: TTHA0965.
* Nicotinate D-ribonucleotide <=> Nicotinate. Nicotinate D-ribonucleotide + Diphosphate + ADP + Orthophosphate <=> Nicotinate + 5-Phospho-alpha-D-ribose 1-diphosphate + ATP + H2O + H+ (R01724, EC 6.3.4.21). Catalysed by nicotinate phosphoribosyltransferase: TTHA0617.
* Nicotinate D-ribonucleotide <=> Nicotinate D-ribonucleoside. Nicotinate D-ribonucleotide + H2O <=> Nicotinate D-ribonucleoside + Orthophosphate (R03346, EC 3.1.3.5). Catalysed by 5'/3'-nucleotidase: TTHB070; 5'-nucleotidase / UDP-sugar diphosphatase: TTHA1328.
* Nicotinate D-ribonucleoside <=> Nicotinate. Nicotinate D-ribonucleoside + Orthophosphate <=> Nicotinate + alpha-D-Ribose 1-phosphate + H+ (R02295, EC 2.4.2.1). Catalysed by purine-nucleoside phosphorylase: TTHA0562; purine-nucleoside phosphorylase: TTHA1435.
* NAD+ <=> Nicotinamide. NAD+ + Histone N6-acetyl-L-lysine + H2O <=> Nicotinamide + Histone-L-lysine + O-Acetyl-ADP-ribose + H+ (R10633, EC 2.3.1.286). Catalysed by NAD-dependent protein deacetylase/lipoamidase: TTHA1392.
* NAD+ <=> Nicotinamide. NAD+ + Protein N6-acetyl-L-lysine + H2O <=> Nicotinamide + Protein lysine + O-Acetyl-ADP-ribose + H+ (R10634, EC 2.3.1.286). Catalysed by NAD-dependent protein deacetylase/lipoamidase: TTHA1392.
* NAD+ <=> NADP+. NADPH + NAD+ + H+ <=> NADP+ + NADH + H+ (R13176, EC 7.1.1.1). Catalysed by proton-translocating NAD(P)+ transhydrogenase subunit alpha: TTHA0206, TTHA0207; proton-translocating NAD(P)+ transhydrogenase subunit beta: TTHA0208.
* dGDP <=> dGTP. dGTP + Pyruvate <=> dGDP + Phosphoenolpyruvate (R01858, EC 2.7.1.40). Catalysed by pyruvate kinase: TTHA0003.
* dGDP <=> dGMP. ATP + dGMP <=> ADP + dGDP (R02090, EC 2.7.4.8). Catalysed by guanylate kinase: TTHA1562.
* dCDP <=> dCMP. ATP + dCMP <=> ADP + dCDP (R01665, EC 2.7.4.25). Catalysed by CMP/dCMP kinase: TTHA0458.
* Links Enzyme N6-(lipoyl)lysine + 4-Methyl-2-oxopentanoate and [Dihydrolipoyllysine-residue (2-methylpropanoyl)transferase] S-(3-methylbutanoyl)dihydrolipoyllysine. 4-Methyl-2-oxopentanoate + Enzyme N6-(lipoyl)lysine <=> [Dihydrolipoyllysine-residue (2-methylpropanoyl)transferase] S-(3-methylbutanoyl)dihydrolipoyllysine + CO2 (R01702, EC 1.2.4.4). Catalysed by 2-oxoisovalerate dehydrogenase E1 component subunit alpha: TTHA0229; 2-oxoisovalerate dehydrogenase E1 component subunit beta: TTHA0230.
* GDP-mannose <=> 2-(alpha-D-Mannosyl)-3-phosphoglycerate. GDP-mannose + 3-Phospho-D-glycerate <=> GDP + 2-(alpha-D-Mannosyl)-3-phosphoglycerate (R05768, EC 2.4.1.217). Catalysed by mannosyl-3-phosphoglycerate synthase: TTHA0954.
* 2-(alpha-D-Mannosyl)-3-phosphoglycerate <=> 2-O-(alpha-D-Mannosyl)-D-glycerate. 2-(alpha-D-Mannosyl)-3-phosphoglycerate + H2O <=> 2-O-(alpha-D-Mannosyl)-D-glycerate + Orthophosphate (R05790, EC 3.1.3.70). Catalysed by mannosyl-3-phosphoglycerate phosphatase: TTHA0955.
* L-Alanine <=> Pyruvate. L-Alanine + NAD+ + H2O <=> Pyruvate + Ammonia + NADH + H+ (R00396, EC 1.4.1.1). Catalysed by alanine dehydrogenase: TTHA0216, TTHA1447.
* L-Alanine <=> D-Alanine (R00401, EC 5.1.1.1). Catalysed by alanine racemase: TTHA0062.
* 2,3-Dihydroxytoluene <=> 2-Hydroxy-6-keto-2,4-heptadienoate. 2,3-Dihydroxytoluene + Oxygen <=> 2-Hydroxy-6-keto-2,4-heptadienoate (R04089, EC 1.13.11.2). Catalysed by catechol 2,3-dioxygenase: TTHA0801.
* Indole <=> L-Tryptophan. L-Serine + Indole <=> L-Tryptophan + H2O (R00674, EC 4.2.1.20). Catalysed by tryptophan synthase alpha chain: TTHA1094; tryptophan synthase beta chain: TTHA1095.
* 2-Dehydro-3-deoxy-D-gluconate <=> (4S)-4,6-Dihydroxy-2,5-dioxohexanoate. 2-Dehydro-3-deoxy-D-gluconate + NAD+ <=> (4S)-4,6-Dihydroxy-2,5-dioxohexanoate + NADH + H+ (R01542, EC 1.1.1.127). Catalysed by 2-dehydro-3-deoxy-D-gluconate 5-dehydrogenase: TTHB080.
* O-Phospho-L-serine <=> L-Cysteine. O-Phospho-L-serine + Hydrogen sulfide <=> L-Cysteine + Orthophosphate (R07274, EC 2.5.1.47). Catalysed by cysteine synthase: TTHA0347.
* N-Formyl-4-amino-5-aminomethyl-2-methylpyrimidine <=> 4-Amino-5-aminomethyl-2-methylpyrimidine. N-Formyl-4-amino-5-aminomethyl-2-methylpyrimidine + H2O <=> 4-Amino-5-aminomethyl-2-methylpyrimidine + Formate (R11313, EC 3.5.1.-). Catalysed by formylaminopyrimidine deformylase / aminopyrimidine aminohydrolase: TTHA0169.
* 4-Amino-5-aminomethyl-2-methylpyrimidine <=> 4-Amino-5-hydroxymethyl-2-methylpyrimidine. 4-Amino-5-aminomethyl-2-methylpyrimidine + H2O <=> 4-Amino-5-hydroxymethyl-2-methylpyrimidine + Ammonia (R09993, EC 3.5.99.-). Catalysed by formylaminopyrimidine deformylase / aminopyrimidine aminohydrolase: TTHA0169.

Name of this pathway: Metabolic pathways - Thermus thermophilus HB8
KEGG pathway ttj01100
